lactate biosynthesis (archaea) in an organism or community that the file does not name
Subsystem of MAG1 (Sahak212/metabolic_models), a genome-scale metabolic model of an organism or community that the file does not name. It holds 4 reactions and 2 genes.

1. (S)-lactaldehyde:NAD+ oxidoreductase (rxn01053_c0), EC 1.2.1.21
   H2O + NAD + L-Lactaldehyde -> 2 H+ + NADH + L-Lactate  (cytosol)
   Genes: gnl_Prokka_MAG1_2_1930216_1931697

2. RXN-8075 (rxn24594_c0)
   Glyceraldehyde3-phosphate -> Phosphate + enolaldehyde  (cytosol)
   Genes: gnl_Prokka_MAG1_2_302238_302903

3. RXN-10054 (rxn20828_c0)
   enolaldehyde -> 2-Oxopropanal  (cytosol)

4. Pyruvaldehyde:NAD+ oxidoreductase (rxn00149_c0), EC 1.2.1.22
   H2O + NAD + 2-Oxopropanal -> 2 H+ + Pyruvate + NADH  (cytosol)
   Genes: gnl_Prokka_MAG1_2_1930216_1931697

Genes: gnl_Prokka_MAG1_2_1930216_1931697, gnl_Prokka_MAG1_2_302238_302903